One subsystem of AGORA2 Escherichia coli P0304816 11, a genome-scale metabolic model of Escherichia coli P0304816 11, version 2.01: 3 reactions and 1 gene.

1. Myo-Inositol 1-Phosphatase, EC 3.1.3.25
   Water + 1D-myo-inositol 1-phosphate(2-) => myo-inositol + hydrogenphosphate  (cytosol)
   Genes: ECP030481611_RS16175
   Rhea 27673; KEGG R01185; MetaNetX MNXR101570

2. Myo-Inositol 3-Phosphatase, EC 3.1.3.25
   Water + 1D-myo-inositol 3-phosphate(2-) => myo-inositol + hydrogenphosphate  (cytosol)
   Genes: ECP030481611_RS16175
   Rhea 30742; KEGG R01187; MetaNetX MNXR101574

3. Myo-Inositol 4-Phosphatase, EC 3.1.3.25
   Water + 1D-myo-inositol 4-phosphate(2-) => myo-inositol + hydrogenphosphate  (cytosol)
   Genes: ECP030481611_RS16175
   Rhea 30738; KEGG R01186; MetaNetX MNXR101579

Subsystem: Inositol phosphate metabolism